Cardiolipin Biosynthesis CL(i-14:0/i-17:0/a-15:0/i-21:0) (SMP0063315, PW064274)

Organism: Homo sapiens
Category: Disease

Reactions
1. NADH + Dihydroxyacetone phosphate + Hydrogen Ion => NAD + Glycerol 3-phosphate; catalysed by Glycerol-3-phosphate dehydrogenase [NAD(+)], cytoplasmic (GPD1)
2. Isotetradecanoyl-CoA + Glycerol 3-phosphate => Coenzyme A + LPA(i-14:0/0:0); catalysed by Glycerol-3-phosphate acyltransferase 1, mitochondrial (GPAM)
3. LPA(i-14:0/0:0) + Isoheptadecanoyl-CoA => Coenzyme A + PA(i-14:0/i-17:0); catalysed by 1-acyl-sn-glycerol-3-phosphate acyltransferase epsilon (AGPAT5)
4. Cytidine triphosphate + PA(i-14:0/i-17:0) => CDP-DG(i-14:0/i-17:0) + Pyrophosphate; catalysed by Phosphatidate cytidylyltransferase 2 (CDS2); EC 2.7.7.41
5. CDP-DG(i-14:0/i-17:0) + Glycerol 3-phosphate => Cytidine monophosphate + PGP(i-14:0/i-17:0); catalysed by CDP-diacylglycerol--glycerol-3-phosphate 3-phosphatidyltransferase, mitochondrial (PGS1); EC 2.7.8.5
6. PGP(i-14:0/i-17:0) + Water => PG(i-14:0/i-17:0) + Phosphate; catalysed by Phosphatidylglycerophosphatase and protein-tyrosine phosphatase 1 (PTPMT1)
7. CDP-DG(a-15:0/i-21:0) + PG(i-14:0/i-17:0) => Cytidine monophosphate + CL(i-14:0/i-17:0/a-15:0/i-21:0); catalysed by Cardiolipin synthase (CRLS1)

Linked pathways
Glycolysis via Dihydroxyacetone phosphate

Proteins
Phosphatidate cytidylyltransferase 2 (CDS2, O95674); Cardiolipin synthase (CRLS1, Q9UJA2); CDP-diacylglycerol--glycerol-3-phosphate 3-phosphatidyltransferase, mitochondrial (PGS1, Q32NB8); Glycerol-3-phosphate acyltransferase 1, mitochondrial (GPAM, Q9HCL2); Glycerol-3-phosphate dehydrogenase [NAD(+)], cytoplasmic (GPD1, P21695); Phosphatidylglycerophosphatase and protein-tyrosine phosphatase 1 (PTPMT1, Q8WUK0); 1-acyl-sn-glycerol-3-phosphate acyltransferase epsilon (AGPAT5, Q9NUQ2)

Metabolites
CDP-DG(a-15:0/i-21:0); CDP-DG(i-14:0/i-17:0); CL(i-14:0/i-17:0/a-15:0/i-21:0); Coenzyme A; Cytidine monophosphate; Cytidine triphosphate; Dihydroxyacetone phosphate; Glycerol 3-phosphate; Hydrogen Ion; Isoheptadecanoyl-CoA; Isotetradecanoyl-CoA; LPA(i-14:0/0:0); NAD; NADH; PA(i-14:0/i-17:0); PG(i-14:0/i-17:0); PGP(i-14:0/i-17:0); Phosphate; Pyrophosphate; Water

Description
Cardiolipin (CL) is an important component of the inner mitochondrial membrane where it constitutes about 20% of the total lipid composition. It is essential for the optimal function of numerous enzymes that are involved in mitochondrial energy metabolism. (Wikipedia) Cardiolipin biosynthesis occurs mainly in the mitochondria, but there also exists an alternative synthesis route for CDP-diacylglycerol that takes place in the endoplasmic reticulum. This second route may supplement this pathway. All membrane-localized enzymes are coloured dark green in the image. First, dihydroxyacetone phosphate (or glycerone phosphate) from glycolysis is used by the cytosolic enzyme glycerol-3-phosphate dehydrogenase [NAD(+)] to synthesize sn-glycerol 3-phosphate. Second, the mitochondrial outer membrane enzyme glycerol-3-phosphate acyltransferase esterifies an acyl-group to the sn-1 position of sn-glycerol 3-phosphate to form 1-acyl-sn-glycerol 3-phosphate (lysophosphatidic acid or LPA). Third, the enzyme 1-acyl-sn-glycerol-3-phosphate acyltransferase converts LPA into phosphatidic acid (PA or 1,2-diacyl-sn-glycerol 3-phosphate) by esterifying an acyl-group to the sn-2 position of the glycerol backbone. PA is then transferred to the inner mitochondrial membrane to continue cardiolipin synthesis. Fourth, magnesium-dependent phosphatidate cytidylyltransferase catalyzes the conversion of PA into CDP-diacylglycerol. Fifth, CDP-diacylglycerol--glycerol-3-phosphate 3-phosphatidyltransferase synthesizes phosphatidylglycerophosphate (PGP). Sixth, phosphatidylglycerophosphatase and protein-tyrosine phosphatase dephosphorylates PGP to form phosphatidylglycerol (PG). Last, cardiolipin synthase catalyzes the synthesis of cardiolipin by transferring a phosphatidyl group from a second CDP-diacylglycerol to PG. It requires a divalent metal cation cofactor. Newly synthesized cardiolipins undergo remodeling, a process carried out by the enzyme tafazzin. A mutated tafazzin gene disrupts this post-synthetic remodeling and causes Barth syndrome (BTHS), an X-linked human disease (PMID: 16973164). BTHS patients seem to lack acyl specificity and consequently, many potential cardiolipin species can exist (PMID: 16226238).

References
PMID 16678169, PMID 21173190, PMID 22409430, PMID 18238778, PMID 16460752, PMID 24549054, PMID 7772607, PMID 14702039, PMID 17974005